One subsystem of AGORA2 Prevotella bryantii C21a, a genome-scale metabolic model of Prevotella bryantii C21a, version 2.01: 3 reactions and 7 genes.
Reactions are grouped by the subsystem they have in other AGORA2 strains.

1. prephenate dehydrogenase, EC 1.3.1.12
   NAD+ + Prephenate → 3-(4-hydroxyphenyl)pyruvate + CO2 + NADH  (cytoplasm)
   Genes: g.208709.CDS.72
   MetaNetX MNXR4402

2. Tyrosine Transaminase, EC 2.6.1.1, 2.6.1.5, 2.6.1.57, 2.6.1.9
   2-Oxoglutarate + L-tyrosine ⇌ 3-(4-hydroxyphenyl)pyruvate + L-glutamate  (cytoplasm)
   Genes: g.208709.CDS.2128 or g.208709.CDS.1309 or g.208709.CDS.93 or g.208709.CDS.469 or g.208709.CDS.93 or (unknown gene and (g.208709.CDS.711 or g.208709.CDS.1213))
   KEGG R00734; MetaNetX MNXR105000

3. PrephenateNADP+ oxidoreductase(decarboxylating), EC 1.3.1.13
   NADP+ + Prephenate → 3-(4-hydroxyphenyl)pyruvate + CO2 + NADPH  (cytoplasm)
   Genes: g.208709.CDS.72
   MetaNetX MNXR4403

Subsystem: Tyrosine metabolism